Glycolysis/gluconeogenesis in Escherichia coli DEC3F
Subsystem of AGORA2 Escherichia coli DEC3F, a genome-scale metabolic model of Escherichia coli DEC3F, version 2.01. It holds 38 reactions and 64 genes.

reaction | equation | compartment | EC | gene rule | PMID
6PHBG: 6-phospho-beta-glucosidase | Water + Salicin 6-phosphate -> 2-(Hydroxymethyl)phenol + D-Glucose 6-phosphate | cytosol | 3.2.1.86 | WP_000078748.1 or WP_001310226.1 or BC72_RS06440 or WP_000110348.1 | -
G6PI: alpha-D-Glucose 6-phosphate ketol-isomerase | D-Glucose 6-phosphate <-> beta-D-glucose 6-phosphate | cytosol | 5.3.1.9 | WP_000789986.1 or BC72_RS15515 | -
G6PI3: beta-D-Glucose 6-phosphate ketol-isomerase | beta-D-glucose 6-phosphate <-> D-Fructose 6-phosphate | cytosol | 5.3.1.9 | WP_000789986.1 or BC72_RS15515 | -
PFK: Phosphofructokinase | ATP + D-Fructose 6-phosphate -> ADP + D-Fructose 1,6-bisphosphate + proton | cytosol | 2.7.1.11 | 868148.3.2612_23.peg or 868148.3.5000_22.peg | -
FBA: Fructose-Bisphosphate Aldolase | D-Fructose 1,6-bisphosphate <-> Dihydroxyacetone phosphate + Glyceraldehyde 3-phosphate | cytosol | 4.1.2.13 | 868148.3.3196_4.peg or 868148.3.4064_5.peg or 868148.3.4607_5.peg | -
TPI: Triose-Phosphate Isomerase | Dihydroxyacetone phosphate <-> Glyceraldehyde 3-phosphate | cytosol | 5.3.1.1 | 868148.3.5004_45.peg | -
GAPD: Glyceraldehyde-3-Phosphate Dehydrogenase | Glyceraldehyde 3-phosphate + Nicotinamide adenine dinucleotide + hydrogenphosphate <-> 3-Phospho-D-glyceroyl phosphate + proton + Nicotinamide adenine dinucleotide - reduced | cytosol | 1.2.1.12, 1.2.1.59 | - | -
ACYP: Acylphosphatase | 3-Phospho-D-glyceroyl phosphate + Water -> 3-Phospho-D-glycerate + proton + hydrogenphosphate | cytosol | 3.6.1.7 | BC72_RS17875 | -
PGK: Phosphoglycerate Kinase | 3-Phospho-D-glycerate + ATP <-> 3-Phospho-D-glyceroyl phosphate + ADP | cytosol | 2.7.2.3 | 868148.3.4065_30.peg | -
DPGM: Diphosphoglyceromutase | 3-Phospho-D-glyceroyl phosphate <-> 2,3-bisphosphonato-D-glycerate(5-) + proton | cytosol | 5.4.2.4 | BC72_RS10440 | -
PGM: Phosphoglycerate Mutase | D-Glycerate 2-phosphate <-> 3-Phospho-D-glycerate | cytosol | 5.4.2.1, 5.4.2.11, 5.4.2.12 | 868148.3.1047_33.peg or 868148.3.307_33.peg or 868148.3.4767_34.peg | -
FBP: Fructose-Bisphosphatase | D-Fructose 1,6-bisphosphate + Water -> D-Fructose 6-phosphate + hydrogenphosphate | cytosol | 3.1.3.11 | 868148.3.153_8.peg or 868148.3.4074_10.peg or 868148.3.5010_10.peg | -
PGI: Glucose-6-Phosphate Isomerase | D-Glucose 6-phosphate <-> D-Fructose 6-phosphate | cytosol | 5.3.1.9 | 868148.3.1994_27.peg | -
PGMT2: phosphoglucomutase | beta D-Glucose 1-phosphate <-> beta-D-glucose 6-phosphate | cytosol | 5.4.2.2 | (BC72_RS14015 or WP_000775783.1) or (BC72_RS14015 or WP_000775783.1) | -
PGMT: Phosphoglucomutase | D-Glucose 1-phosphate <-> D-Glucose 6-phosphate | cytosol | 5.4.2.2, 5.4.2.5, 5.4.2.8 | (WP_001295675.1 or BC72_RS19745) or (BC72_RS14015 or WP_000775783.1) | -
6PHBG2: Salicin 6 phosphate glucohydrolase | Water + Salicin 6-phosphate -> 2-(Hydroxymethyl)phenol + beta-D-glucose 6-phosphate | cytosol | 3.2.1.86 | BC72_RS07380 or (WP_000110348.1 or WP_000078748.1 or WP_001310226.1 or BC72_RS06440) or (WP_001310226.1 or WP_000078748.1 or BC72_RS06440 or WP_000110348.1) | -
AB6PGH: Arbutin 6-phosphate glucohydrolase | Arbutin 6-phosphate + Water -> D-Glucose 6-phosphate + Hydroquinone | cytosol | 3.2.1.86 | WP_001310226.1 or WP_000078748.1 or BC72_RS06440 or WP_000110348.1 | -
AB6PGH2: Arbutin 6-phosphate glucohydrolase | Arbutin 6-phosphate + Water -> beta-D-glucose 6-phosphate + Hydroquinone | cytosol | 3.2.1.86 | BC72_RS07380 or (WP_001310226.1 or WP_000078748.1 or BC72_RS06440 or WP_000110348.1) or (WP_001310226.1 or WP_000078748.1 or BC72_RS06440 or WP_000110348.1) | -
AHPPM: alpha-D-Hexose 1-phosphate 1,6-phosphomutase | alpha-D-Hexose 1-phosphate <-> alpha-D-Hexose 6-phosphate | cytosol | - | BC72_RS14015 or WP_000775783.1 | -
ALCD2x: alcohol dehydrogenase (ethanol) | Ethanol + Nicotinamide adenine dinucleotide <-> Acetaldehyde + proton + Nicotinamide adenine dinucleotide - reduced | cytosol | 1.1.1.1, 1.1.1.71 | (BC72_RS14745 or WP_001476184.1 or BC72_RS03230 or BC72_RS16000 or BC72_RS21420 or BC72_RS23435) or (BC72_RS21420 or BC72_RS23435 or WP_001476184.1 or BC72_RS03230 or BC72_RS14745 or BC72_RS16000) | -
ALDD2x: Aldehyde Dehydrogenase (Acetaldehyde, NAD) | Acetaldehyde + Water + Nicotinamide adenine dinucleotide -> Acetate + 2 proton + Nicotinamide adenine dinucleotide - reduced | cytosol | 1.2.1.3, 1.2.1.5 | WP_001075665.1 or WP_000048659.1 or WP_000115947.1 or WP_000153502.1 or WP_001301920.1 | -
ACS: Acetyl Coenzyme A Synthetase | Acetate + ATP + Coenzyme A -> Acetyl-CoA + AMP + Diphosphate | cytosol | 6.2.1.1 | BC72_RS00690 or WP_000078217.1 | -
PDHbr: pyruvate dehydrogenase (dihydrolipoamide) reversible | S-Acetyldihydrolipoamide + Coenzyme A <-> Acetyl-CoA + dihydrolipoamide | cytosol | 2.3.1.12 | BC72_RS22360 | -
PDHc: pyruvate dehydrogenase (dihydrolipoamide dehydrogenase) | dihydrolipoamide + Nicotinamide adenine dinucleotide -> proton + lipoamide + Nicotinamide adenine dinucleotide - reduced | cytosol | 1.8.1.4 | BC72_RS22355 or BC72_RS22355 or BC72_RS21555 | -
ALDD8x: aldehyde dehydrogenase D glyceraldehyde NAD | D-Glyceraldehyde + Water + Nicotinamide adenine dinucleotide -> D-glycerate + 2 proton + Nicotinamide adenine dinucleotide - reduced | cytosol | - | WP_001301920.1 or WP_000153502.1 or WP_000115947.1 or WP_001075665.1 or WP_000048659.1 | -
BGLA1: 6-phospho-beta-glucosidase | 6-Phospho-beta-D-glucosyl-(1,4)-D-glucose + Water -> D-Glucose 6-phosphate + D-glucose | cytosol | 3.2.1.86 | (WP_000110348.1 or BC72_RS06440 or WP_001310226.1 or WP_000078748.1) or (BC72_RS06440 or WP_001310226.1 or WP_000078748.1 or WP_000110348.1) | -
GALM1r: aldose 1-epimerase (glucose), reversible | beta D-glucose <-> D-glucose | cytosol | 5.1.3.3 | BC72_RS19530 or BC72_RS19515 | -
HEX1: Hexokinase (D-Glucose:ATP) | ATP + D-glucose -> ADP + D-Glucose 6-phosphate + proton | cytosol | 2.7.1.1, 2.7.1.2 | BC72_RS08770 or WP_000170346.1 | -
ENO: Enolase | D-Glycerate 2-phosphate <-> Water + Phosphoenolpyruvate | cytosol | 4.2.1.11 | 868148.3.3897_3.peg | -
PYK: Pyruvate Kinase | ADP + proton + Phosphoenolpyruvate -> ATP + Pyruvate | cytosol | 2.7.1.40 | 868148.3.2559_36.peg or 868148.3.2560_36.peg or 868148.3.2756_36.peg | -
LDH_L: L-Lactate Dehydrogenase | L-lactate + Nicotinamide adenine dinucleotide <-> proton + Nicotinamide adenine dinucleotide - reduced + Pyruvate | cytosol | 1.1.1.27 | BC72_RS03150 or BC72_RS03150 | -
PPS: phosphoenolpyruvate synthase | ATP + Water + Pyruvate -> AMP + 2 proton + Phosphoenolpyruvate + hydrogenphosphate | cytosol | 2.7.9.2 | BC72_RS12905 or WP_000069375.1 | -
FRUK: fructose-1-phosphate kinase | ATP + D-Fructose 1-phosphate -> ADP + D-Fructose 1,6-bisphosphate + proton | cytosol | 2.7.1.56 | ((WP_000091263.1 or BC72_RS09770) and unknown gene) or (WP_000053415.1 or BC72_RS19525) | -
G1PPi: Glucose-1-phosphatase, irreversible | D-Glucose 1-phosphate + Water -> D-glucose + hydrogenphosphate | cytosol | - | BC72_RS17570 | -
GLGC: glucose-1-phosphate adenylyltransferase | ATP + D-Glucose 1-phosphate + proton -> ADP alpha-D-glucoside(2-) + Diphosphate | cytosol | 2.7.7.27 | (BC72_RS04205 or WP_000253975.1) and unknown gene | -
HEXb: ATPD-glucose 6-phosphotransferase | ATP + beta D-glucose -> ADP + beta-D-glucose 6-phosphate + proton | cytosol | 2.7.1.1 | WP_000170346.1 or BC72_RS08770 | -
PEHL: 3-Phospho-D-erythronate hydro-lyase | 3-Phospho-D-erythronate <-> Water + Phosphoenol-4-deoxy-3-tetrulosonate | cytosol | - | BC72_RS09330 or WP_001255621.1 | -
PFK_2: Phosphofructokinase | ATP + D-Tagatose 6-phosphate -> ADP + proton + D-Tagatose 1,6-biphosphate | cytosol | 2.7.1.11 | (unknown gene and (WP_000091263.1 or BC72_RS09770)) or BC72_RS01450 or (WP_000053415.1 or BC72_RS19525) | -